AGORA2 Escherichia coli O55 H7 str CB9615: CoA synthesis
Organism: Escherichia coli O55 H7 str CB9615
12 reactions and 11 genes.

reaction | equation | compartment | EC | gene rule | PMID
3-methyl-2-oxobutanoate hydroxymethyltransferase | 3-methyl-2-oxobutanoate + Water + 5,10-Methylenetetrahydrofolate -> 2-Dehydropantoate + 5,6,7,8-Tetrahydrofolate | cytosol | 2.1.2.11 | 701177.3.140.peg | -
2-dehydropantoate 2-reductase | 2-Dehydropantoate + proton + Nicotinamide adenine dinucleotide phosphate - reduced -> Nicotinamide adenine dinucleotide phosphate + (R)-Pantoate | cytosol | 1.1.1.169 | 701177.3.532.peg | -
pantothenate synthase | beta-alanine + ATP + (R)-Pantoate -> AMP + proton + (R)-Pantothenate + Diphosphate | cytosol | 6.3.2.1 | 701177.3.139.peg | -
Pantothenate Kinase | ATP + (R)-Pantothenate -> D-4-Phosphopantothenate + ADP + proton | cytosol | 2.7.1.33 | 701177.3.4793_7.peg | -
Phosphopantothenate-Cysteine Ligase | D-4-Phosphopantothenate + ATP + L-cysteine -> N-((R)-4-Phosphopantothenoyl)-L-cysteine + AMP + proton + Diphosphate | cytosol | 6.3.2.-, 6.3.2.5 | G2583_RS22525 | -
Phosphopantothenoylcysteine Decarboxylase | N-((R)-4-Phosphopantothenoyl)-L-cysteine + proton -> Carbon dioxide + Pantetheine 4-phosphate | cytosol | 4.1.1.36 | 701177.3.4402.peg | -
Phosphopantetheine Adenylyltransferase (Ec 2.7.7.3) | ATP + proton + Pantetheine 4-phosphate -> Dephospho-CoA + Diphosphate | cytosol | - | 701177.3.4397_15.peg | -
Dephospho Coenzyme A Kinase | ATP + Dephospho-CoA -> ADP + Coenzyme A + proton | cytosol | 2.7.1.24 | 701177.3.107_12.peg | -
ATP:Pantothenate 4-Phosphotransferase | ATP + pantetheine <-> ADP + proton + Pantetheine 4-phosphate | cytosol | 2.7.1.33 | 701177.3.4793_7.peg | -
(R)-4-Phosphopantothenate:L-Cysteine Ligase Ec:6.3.2.5 | D-4-Phosphopantothenate + CTP + L-cysteine -> N-((R)-4-Phosphopantothenoyl)-L-cysteine + CMP + proton + Diphosphate | cytosol | 6.3.2.5 | 701177.3.4402.peg | -
acyl-carrier protein synthase | apoprotein + Coenzyme A -> acyl carrier protein + proton + adenosine 3,5-bismonophosphate(4-) | cytosol | 2.7.8.7 | G2583_RS06515 or G2583_RS16155 | -
[acyl-carrier-protein] phosphodiesterase | acyl carrier protein + Water -> apoprotein + proton + Pantetheine 4-phosphate | cytosol | 3.1.4.14 | G2583_RS02585 | -